A KEGG organism pathway
Organism: Entomomonas sp. E2T0 (Prokaryotes > Bacteria > other Gammaproteobacteria > Entomomonas)
Genes are placed on KEGG's reference pathway by orthology. The organism may not use every step.
Only part of this genome's gene assignments is listed here.

Reaction sequence 1
1. D-Fructose 6-phosphate => D-Glucosamine 6-phosphate. L-Glutamine + D-Fructose 6-phosphate <=> L-Glutamate + D-Glucosamine 6-phosphate (R00768, EC 2.6.1.16). Catalysed by glutamine---fructose-6-phosphate transaminase (isomerizing): glmS (MTZ49_00845).
2. D-Glucosamine 6-phosphate => alpha-D-Glucosamine 1-phosphate. alpha-D-Glucosamine 1-phosphate <=> D-Glucosamine 6-phosphate (R02060, EC 5.4.2.10). Catalysed by phosphoglucosamine mutase: glmM (MTZ49_14395).
3. alpha-D-Glucosamine 1-phosphate => N-Acetyl-alpha-D-glucosamine 1-phosphate. Acetyl-CoA + alpha-D-Glucosamine 1-phosphate <=> CoA + N-Acetyl-alpha-D-glucosamine 1-phosphate (R05332, EC 2.3.1.157). Catalysed by bifunctional UDP-N-acetylglucosamine pyrophosphorylase / glucosamine-1-phosphate N-acetyltransferase: glmU (MTZ49_04100).
4. N-Acetyl-alpha-D-glucosamine 1-phosphate => UDP-N-acetyl-alpha-D-glucosamine. UTP + N-Acetyl-alpha-D-glucosamine 1-phosphate <=> Diphosphate + UDP-N-acetyl-alpha-D-glucosamine (R00416, EC 2.7.7.23). Catalysed by bifunctional UDP-N-acetylglucosamine pyrophosphorylase / glucosamine-1-phosphate N-acetyltransferase: glmU.
5. UDP-N-acetyl-alpha-D-glucosamine => UDP-N-acetyl-3-(1-carboxyvinyl)-D-glucosamine. Phosphoenolpyruvate + UDP-N-acetyl-alpha-D-glucosamine <=> UDP-N-acetyl-3-(1-carboxyvinyl)-D-glucosamine + Orthophosphate (R00660, EC 2.5.1.7). Catalysed by UDP-N-acetylglucosamine 1-carboxyvinyltransferase: murA (MTZ49_14980).
6. UDP-N-acetyl-3-(1-carboxyvinyl)-D-glucosamine => UDP-N-acetylmuramate. UDP-N-acetylmuramate + NAD+ <=> UDP-N-acetyl-3-(1-carboxyvinyl)-D-glucosamine + NADH + H+ (R03191, EC 1.3.1.98). Catalysed by UDP-N-acetylmuramate dehydrogenase: murB (MTZ49_06900). Alternatively: UDP-N-acetylmuramate + NADP+ <=> UDP-N-acetyl-3-(1-carboxyvinyl)-D-glucosamine + NADPH + H+ (R03192, EC 1.3.1.98). Catalysed by UDP-N-acetylmuramate dehydrogenase: murB.

Reaction sequence 2 (genes listed for only part of it)
1. D-Ribulose 5-phosphate => D-Arabinose 5-phosphate. Reaction R01530.
2. D-Arabinose 5-phosphate => 3-Deoxy-D-manno-octulosonate 8-phosphate. 3-Deoxy-D-manno-octulosonate 8-phosphate + Orthophosphate <=> Phosphoenolpyruvate + D-Arabinose 5-phosphate + H2O (R03254, EC 2.5.1.55). Catalysed by 2-dehydro-3-deoxyphosphooctonate aldolase (KDO 8-P synthase): kdsA (MTZ49_04515).
3. 3-Deoxy-D-manno-octulosonate 8-phosphate => 3-Deoxy-D-manno-octulosonate. 3-Deoxy-D-manno-octulosonate 8-phosphate + H2O <=> 3-Deoxy-D-manno-octulosonate + Orthophosphate (R03350, EC 3.1.3.45). Catalysed by 3-deoxy-D-manno-octulosonate 8-phosphate phosphatase (KDO 8-P phosphatase): MTZ49_15020.
4. 3-Deoxy-D-manno-octulosonate => CMP-3-deoxy-D-manno-octulosonate. CTP + 3-Deoxy-D-manno-octulosonate <=> Diphosphate + CMP-3-deoxy-D-manno-octulosonate (R03351, EC 2.7.7.38). Catalysed by 3-deoxy-manno-octulosonate cytidylyltransferase (CMP-KDO synthetase): kdsB (MTZ49_06890).

Reaction sequence 3 (genes listed for only part of it)
1. D-Glucose 1-phosphate => dTDP-glucose. dTTP + D-Glucose 1-phosphate <=> Diphosphate + dTDP-glucose (R02328, EC 2.7.7.24). Catalysed by glucose-1-phosphate thymidylyltransferase: rfbA (MTZ49_08320).
2. dTDP-glucose => dTDP-4-oxo-6-deoxy-D-glucose. dTDP-glucose <=> dTDP-4-oxo-6-deoxy-D-glucose + H2O (R06513, EC 4.2.1.46). Catalysed by dTDP-glucose 4,6-dehydratase: rfbB (MTZ49_11615).
3. dTDP-4-oxo-6-deoxy-D-glucose <=> dTDP-4-dehydro-beta-L-rhamnose (R06514, EC 5.1.3.13). Catalysed by dTDP-4-dehydrorhamnose 3,5-epimerase: rfbC (MTZ49_11625).
4. dTDP-4-dehydro-beta-L-rhamnose => dTDP-L-rhamnose. Reaction R02777.

Reaction sequence 4 (genes listed for only part of it)
1. D-Fructose 6-phosphate <=> D-Mannose 6-phosphate. D-Mannose 6-phosphate <=> D-Fructose 6-phosphate (R00772, EC 5.3.1.8). Catalysed by mannose-1-phosphate guanylyltransferase / mannose-6-phosphate isomerase: MTZ49_11925.
2. D-Mannose 6-phosphate => D-Mannose 1-phosphate. Reaction R01818.
3. D-Mannose 1-phosphate => GDP-mannose. GTP + D-Mannose 1-phosphate <=> Diphosphate + GDP-mannose (R00885, EC 2.7.7.13). Catalysed by mannose-1-phosphate guanylyltransferase / mannose-6-phosphate isomerase: MTZ49_11925.

Reaction sequence 5 (genes listed for only part of it)
1. Sedoheptulose 7-phosphate => D-glycero-beta-D-manno-Heptose 7-phosphate. Reaction R05645.
2. D-glycero-beta-D-manno-Heptose 7-phosphate => D-glycero-beta-D-manno-Heptose 1,7-bisphosphate. ATP + D-glycero-beta-D-manno-Heptose 7-phosphate <=> ADP + D-glycero-beta-D-manno-Heptose 1,7-bisphosphate (R05646, EC 2.7.1.167). Catalysed by D-beta-D-heptose 7-phosphate kinase / D-beta-D-heptose 1-phosphate adenosyltransferase: hldE (MTZ49_12845).
3. D-glycero-beta-D-manno-Heptose 1,7-bisphosphate => D-glycero-beta-D-manno-Heptose 1-phosphate. D-glycero-beta-D-manno-Heptose 1,7-bisphosphate + H2O <=> D-glycero-beta-D-manno-Heptose 1-phosphate + Orthophosphate (R05647, EC 3.1.3.82). Catalysed by D-glycero-D-manno-heptose 1,7-bisphosphate phosphatase: gmhB (MTZ49_05885).
4. D-glycero-beta-D-manno-Heptose 1-phosphate => ADP-D-glycero-beta-D-manno-heptose. ATP + D-glycero-beta-D-manno-Heptose 1-phosphate <=> Diphosphate + ADP-D-glycero-beta-D-manno-heptose (R05644, EC 2.7.7.70). Catalysed by D-beta-D-heptose 7-phosphate kinase / D-beta-D-heptose 1-phosphate adenosyltransferase: hldE.
5. ADP-D-glycero-beta-D-manno-heptose => ADP-L-glycero-beta-D-manno-heptose. Reaction R05176.

Further reactions
GDP-mannose => GDP-4-dehydro-6-deoxy-D-mannose. GDP-mannose <=> GDP-4-dehydro-6-deoxy-D-mannose + H2O (R00888, EC 4.2.1.47). Catalysed by GDPmannose 4,6-dehydratase: gmd (MTZ49_11565).
D-glycero-alpha-D-manno-Heptose 1,7-bisphosphate => D-glycero-alpha-D-manno-Heptose 1-phosphate. D-glycero-alpha-D-manno-Heptose 1,7-bisphosphate + H2O <=> D-glycero-alpha-D-manno-Heptose 1-phosphate + Orthophosphate (R09771, EC 3.1.3.83). Catalysed by D-glycero-D-manno-heptose 1,7-bisphosphate phosphatase: gmhB.
D-Glucose 1-phosphate => UDP-glucose. UTP + D-Glucose 1-phosphate <=> Diphosphate + UDP-glucose (R00289, EC 2.7.7.9). Catalysed by UTP--glucose-1-phosphate uridylyltransferase: galU (MTZ49_07010).
UDP-glucose <=> UDP-alpha-D-galactose (R00291, EC 5.1.3.2). Catalysed by UDP-glucose 4-epimerase: galE (MTZ49_14335).
alpha-D-Glucose 6-phosphate <=> D-Fructose 6-phosphate (R13199, EC 5.3.1.9). Catalysed by glucose-6-phosphate isomerase: pgi (MTZ49_00685).

This pathway is Biosynthesis of nucleotide sugars - Entomomonas sp. E2T0.
KEGG pathway ento01250
Class: Pathway map

Modules complete in this genome
CMP-KDO biosynthesis, ribulose-5P => CMP-KDO (M00063)
dTDP-L-Rha biosynthesis, Glc-1P => dTDP-L-Rha (M00793)
UDP-GlcNAc biosynthesis, prokaryotes, Fru-6P => UDP-GlcNAc (M00909)
UDP-MurNAc biosynthesis, Fru-6P => UDP-MurNAc (M00995)
GDP-Man biosynthesis, Fru-6P => GDP-Man (M01000)
